One subsystem of ecModel_batch (SysBioChalmers/EnzymeConstrained_humanModels), a genome-scale metabolic model of Homo sapiens: 14 reactions and 3 genes.

1. (No1)
   biocytin [nucleus] + H2O [nucleus] + 0.00072464 prot_P43251 [extracellular] → biotin [nucleus] + lysine [nucleus]
   Genes: BTD

2. (No1)
   biocytin + H2O + 0.00072464 prot_P43251 → biotin + lysine  (extracellular)
   Genes: BTD

3. HMR_7669
   m00185c + lysine → apoC-lys + H+ + H2O  (cytosol)

4. (No1)
   apoC-lys [cytosol] + biotinyl-5-AMP [cytosol] + 0.1634 prot_P50747 [extracellular] → AMP [cytosol] + apoC-lys [cytosol] + H+ [cytosol]
   Genes: HLCS

5. HMR_7671, EC 3.4.-.-
   apoC-lys + H2O → m00185c + biocytin  (cytosol)

6. (No1)
   biocytin [cytosol] + H2O [cytosol] + 0.00072464 prot_P43251 [extracellular] → biotin [cytosol] + lysine [cytosol]
   Genes: BTD

7. (No1)
   ATP [cytosol] + biotin [cytosol] + H+ [cytosol] + 6.1728e-10 prot_P50747 [extracellular] → biotinyl-5-AMP [cytosol] + PPi [cytosol]
   Genes: HLCS

8. (No1)
   apoC-lys [cytosol] + ATP [cytosol] + HCO3- [cytosol] + 0.0017921 prot_O00763 [extracellular] → ADP [cytosol] + carboxybiotin-carboxyl-carrier [cytosol] + Pi [cytosol]
   Genes: ACACB

9. (No1)
   acetyl-CoA [cytosol] + carboxybiotin-carboxyl-carrier [cytosol] + H+ [cytosol] + 2.354e-05 prot_O00763 [extracellular] → apoC-lys [cytosol] + malonyl-CoA [cytosol]
   Genes: ACACB

10. Apocarboxylase Formation, Mitochondrial
   lysine + m00185m → H+ + H2O + apoC-lys  (mitochondria)

11. Holocarboxylase Synthestase (Biotin Protein Ligase), Mitochondrial (No1)
   apoC-lys [mitochondria] + biotinyl-5-AMP [mitochondria] + 0.1634 prot_P50747 [extracellular] → AMP [mitochondria] + H+ [mitochondria] + apoC-lys [mitochondria]
   Genes: HLCS

12. Proteolysis of ApoC-Lys-Biotin, Mitochondrial
   H2O + apoC-lys → m00185m + biocytin  (mitochondria)

13. Biotinidase (Biotin), Mitochondrial (No1)
   H2O [mitochondria] + biocytin [mitochondria] + 0.00072464 prot_P43251 [extracellular] → lysine [mitochondria] + biotin [mitochondria]
   Genes: BTD

14. Biotin-[Acetyl Coenzyme A-Carboxylase] Ligase, Mitochondrial (No1)
   ATP [mitochondria] + H+ [mitochondria] + biotin [mitochondria] + 6.1728e-10 prot_P50747 [extracellular] → PPi [mitochondria] + biotinyl-5-AMP [mitochondria]
   Genes: HLCS

Subsystem: Biotin metabolism